One subsystem of reduced_model_CF_ZeLa_P6_Bio144 (LewisLabUCSD/iCHO3K), a genome-scale metabolic model of an organism or community that the file does not name: 9 reactions and 20 genes.

1. 1-acylglycerol-3-phosphate O-acyltransferase 1
   rtotal2coa c + lysophosphatidic acid => CoA + phosphatidate(2-)  (cytosol)
   Genes: Agpat1 or Agpat2 or Agpat3 or Agpat4 or Agpat5 or Gpat4

2. phosphatidic acid phosphatase
   h2o + phosphatidate(2-) => phosphate + Diacylglycerol  (cytosol)
   Genes: Plpp3 or Plpp1 or Plpp2 or Plpp5

3. diacylglycerol acyltransferase
   Diacylglycerol + rtotal3coa c => CoA + triglyceride  (cytosol)
   Genes: Dgat2 or Dgat1

4. Triacylglycerol Lipase
   h2o + triglyceride => H+ + Diacylglycerol + r total 3 position  (cytosol)
   Genes: Lpl or Pnpla3 or Pnpla2

5. lipase
   h2o + Diacylglycerol => H+ + monoacylglycerol 2 + rtotal c  (cytosol)
   Genes: Lipe

6. Acylglycerol Lipase
   h2o + monoacylglycerol 2 => H+ + glycerol + r total 2 position  (cytosol)
   Genes: Lipe

7. Glyceraldehyde oxidoreductase (NADP)
   NADP+ + glycerol <=> H+ + NADPH + d-glyceraldehyde  (cytosol)
   Genes: Akr1a1 or Akr1b1 or Akr1b8

8. dihydroxyacetone phosphate acyltransferase
   dihydroxyacetone phosphate + rtotalcoa => CoA + Dihydroxyacetone phosphate acyl ester  (peroxisome)
   Genes: Gnpat

9. Triacylglycerol Lipase, extracellular
   h2o + triglyceride => H+ + Diacylglycerol + r total 3 position  (extracellular space)
   Genes: Lpl or Lipe

Subsystem: GLYCEROLIPID METABOLISM